One subsystem of AGORA2 Salmonella enterica subsp enterica serovar Muenchen str 08 1125, a genome-scale metabolic model of Salmonella enterica subsp enterica serovar Muenchen str 08 1125, version 2.01: 22 reactions and 21 genes.

1. S-Adenosyl-L-methionine:zymosterol C-methyltransferase
   S-Adenosyl-L-methionine + zymosterol <-> S-Adenosyl-L-homocysteine + Fecosterol + proton  (cytosol)
   Genes: L098_RS11845 or WP_000816247.1

2. S-Adenosyl-L-methionine: Cycloartenol Methyltransferase
   S-Adenosyl-L-methionine + Cycloartenol <-> 24-Methylenecycloartanol + S-Adenosyl-L-homocysteine + proton  (cytosol)
   Genes: WP_000816247.1 or L098_RS11845

3. S-Adenosyl-L-methionine:cytochrome-c-L-lysine N6-methyltransferase
   Protein N6,N6-dimethyl-L-lysine + S-Adenosyl-L-methionine <-> Protein N6,N6,N6-trimethyl-L-lysine + S-Adenosyl-L-homocysteine  (cytosol)
   Genes: L098_RS10070

4. S-Adenosyl-L-methionine:calmodulin-L-lysine N6-methyltransferase
   S-Adenosyl-L-methionine + Calmodulin L-lysine <-> S-Adenosyl-L-homocysteine + Calmodulin N6-methyl-L-lysine + proton  (cytosol)
   Genes: L098_RS10070

5. S-adenosyl-L-methionine:16-methoxy-2,3-dihydro-3-hydroxytabersonine N-methyltransferase
   16-Methoxy-2,3-dihydro-3-hydroxytabersonine + S-Adenosyl-L-methionine <-> S-Adenosyl-L-homocysteine + Deacetoxyvindoline + proton  (cytosol)
   Genes: WP_000805487.1 or L098_RS22795

6. S-Adenosyl-L-methionine:5,7,4-trihydroxyflavone 4-O-methyltransferase
   S-Adenosyl-L-methionine + Apigenin <-> Acacetin + S-Adenosyl-L-homocysteine + proton  (cytosol)
   Genes: WP_000098879.1 or L098_RS14585

7. hydroxycinnamoyl-CoA:anthocyanidin 3,5-diglucoside 5-O-glucoside-6-O-hydroxycinnamoyltransferase
   Caffeoyl-CoA + Pelargonidin 3,5-di-beta-D-glucoside <-> Coenzyme A + proton + Pelargonidin 3-glucoside 5-caffeoylglucoside  (cytosol)
   Genes: L098_RS01800

8. hydroxycinnamoyl-CoA:anthocyanidin 3,5-diglucoside 5-O-glucoside-6-O-hydroxycinnamoyltransferase
   Caffeoyl-CoA + Delphinidin 3,5-diglucoside <-> Coenzyme A + Delphinidin 3-glucoside 5-caffoyl-glucoside + proton  (cytosol)
   Genes: L098_RS01800

9. hydroxycinnamoyl-CoA:anthocyanidin 3,5-diglucoside 5-O-glucoside-6-O-hydroxycinnamoyltransferase
   4-coumaroyl-CoA(4-) + Pelargonidin 3,5-di-beta-D-glucoside <-> Pelargonidin 3-O-beta-D-glucoside 5-O-(6-coumaroyl-beta-D-glucoside) + Coenzyme A  (cytosol)
   Genes: L098_RS01800

10. hydroxycinnamoyl-CoA:anthocyanidin 3,5-diglucoside 5-O-glucoside-6-O-hydroxycinnamoyltransferase
   4-coumaroyl-CoA(4-) + Delphinidin 3,5-diglucoside <-> Delphinidin 3-O-beta-D-glucoside 5-O-(6-coumaroyl-beta-D-glucoside) + Coenzyme A  (cytosol)
   Genes: L098_RS01800

11. hydroxycinnamoyl-CoA:anthocyanidin 3,5-diglucoside 5-O-glucoside-6-O-hydroxycinnamoyltransferase
   Caffeoyl-CoA + Cyanin <-> Cyanidin 3-glucoside 5-caffeoylglucoside + Coenzyme A + proton  (cytosol)
   Genes: L098_RS01800

12. hydroxycinnamoyl-CoA:anthocyanidin 3,5-diglucoside 5-O-glucoside-6-O-hydroxycinnamoyltransferase
   4-coumaroyl-CoA(4-) + Cyanin <-> Cyanidin 3-O-beta-D-glucoside 5-O-(6-coumaroyl-beta-D-glucoside) + Coenzyme A  (cytosol)
   Genes: L098_RS01800

13. Kievitone-hydrate hydro-lyase
   Kievitone hydrate <-> Water + Kievitone  (cytosol)
   Genes: L098_RS13050

14. 4-Methylumbelliferyl-acetate acylhydrolase
   4-Methylumbelliferyl acetate + Water <-> Acetate + proton + Hymecromone  (cytosol)
   Genes: L098_RS04590 or WP_001748996.1

15. Malonyl-CoA:anthranilate N-malonyltransferase
   anthranilate + Malonyl-CoA <-> Coenzyme A + N-Malonylanthranilate  (cytosol)
   Genes: L098_RS22640 or WP_001186673.1

16. (R)-mandelate:NAD+ 2-oxidoreductase
   Nicotinamide adenine dinucleotide + (R)-Mandelate <-> Benzoylformate + proton + Nicotinamide adenine dinucleotide - reduced  (cytosol)
   Genes: WP_023223052.1 or WP_001289141.1 or L098_RS06605

17. RCH2NH2:oxygen oxidoreductase(deaminating)(flavin-containing)
   Water + proton + O2 + RCH2NH2 -> Aldehyde + Hydrogen peroxide + Ammonium  (cytosol)
   Genes: WP_001094307.1

18. quercetin:oxygen 2,3-oxidoreductase (decyclizing)
   O2 + Quercetin <-> 2-Protocatechoylphloroglucinolcarboxylate + carbon monoxide  (cytosol)
   Genes: WP_000809969.1 or WP_000639789.1

19. (R)-(+)-Citronellal:NAD+ Oxidoreductase
   Water + Nicotinamide adenine dinucleotide + (R)-(+)-Citronellal <-> Citronellate + 2 proton + Nicotinamide adenine dinucleotide - reduced  (cytosol)
   Genes: L098_RS06605 or WP_001289141.1 or WP_023223052.1

20. (S)-(-)-Citronellal:NAD+ Oxidoreductase
   Water + Nicotinamide adenine dinucleotide + (S)-3,7-Dimethyloct-6-enal <-> Citronellate + 2 proton + Nicotinamide adenine dinucleotide - reduced  (cytosol)
   Genes: WP_001289141.1 or WP_023223052.1 or L098_RS06605

21. violaxanthin-neoxanthin isomerase (epoxide-opening)
   Violaxanthin <-> Neoxanthin  (cytosol)
   Genes: L098_RS08210 or L098_RS02985

22. violaxanthin-neoxanthin isomerase (epoxide-opening)
   9-cis-Neoxanthin <-> 9-cis-Violaxanthin  (cytosol)
   Genes: L098_RS08210 or L098_RS02985

Genes: L098_RS11845, WP_000816247.1, L098_RS10070, L098_RS01800, L098_RS13050, L098_RS04590, WP_001748996.1, L098_RS22640, WP_001186673.1, WP_000805487.1, L098_RS22795, WP_023223052.1, WP_001289141.1, L098_RS06605, WP_001094307.1, WP_000809969.1, WP_000639789.1, WP_000098879.1, L098_RS14585, L098_RS08210, L098_RS02985

Subsystem: Flavonoid, isoflavonoid, and polyphenol metabolism